One subsystem of Pseudomonas_aeruginosa_RSW8_SEED_model (liaochen1988/Source_code_for_Pseudomonas_Metabolomics_Paper), a genome-scale metabolic model of Pseudomonas aeruginosa: 10 reactions and 9 genes.
The model file names no subsystems; reactions are grouped by the subsystem or pathway that their identifiers have in BiGG, VMH, KEGG or MetaCyc, so a group may be only a fragment of its pathway.

- CO2 + 5-Hydroxykynurenamine ⇌ H+ + 5-Hydroxykynurenine in the cytosol_0. 5-Hydroxykynurenamine decarboxy-lyase (EC 4.1.1.28), encoded by fig|287.6647.peg.1396.
- H2O + 3-Hydroxy-L-kynurenine → L-Alanine + H+ + 3-Hydroxyanthranilate in the cytosol_0. 3-Hydroxy-L-kynurenine hydrolase (EC 3.7.1.3), encoded by fig|287.6647.peg.3533.
- L-Tryptophan + H+ → CO2 + Tryptamine in the cytosol_0. L-Tryptophan decarboxy-lyase (EC 4.1.1.105, 4.1.1.28), encoded by fig|287.6647.peg.1396.
- H2O + NADP + 5-(2'-Formylethyl)-4,6-dihydroxypicolinate ⇌ NADPH + 2 H+ + 5-(2'-Carboxyethyl)-4,6-dihydroxypicolinate in the cytosol_0. rxn03366 (EC 1.2.1.-), encoded by fig|287.6647.peg.1983.
- H2O + NAD + 5-(2'-Formylethyl)-4,6-dihydroxypicolinate ⇌ NADH + 2 H+ + 5-(2'-Carboxyethyl)-4,6-dihydroxypicolinate in the cytosol_0. rxn03365 (EC 1.2.1.-), encoded by fig|287.6647.peg.1983.
- NAD + CoA + H+ + 2-Oxoadipate ⇌ NADH + CO2 + Glutaryl-CoA in the cytosol_0. 2 oxoadipate dehydrogenase complex (EC 1.2.4.2, 1.8.1.4, 2.3.1.61), encoded by fig|287.6647.peg.6332.
- H+ + 5-Hydroxy-L-tryptophan ⇌ CO2 + Serotonin in the cytosol_0. 5-Hydroxy-L-tryptophan decarboxy-lyase (EC 4.1.1.28), encoded by fig|287.6647.peg.1396.
- H2O + Indole-3-acetamide → NH3 + Indoleacetate in the cytosol_0. Indole-3-acetamide amidohydrolase (EC 3.5.1.4), encoded by fig|287.6647.peg.1486 or fig|287.6647.peg.1727 or fig|287.6647.peg.1257.
- O2 + L-Tryptophan → N-Formylkynurenine in the cytosol_0. L-tryptophan:oxygen 2,3-oxidoreductase (decyclizing) (EC 1.13.11.11, 1.13.11.52), encoded by fig|287.6647.peg.2896 or fig|287.6647.peg.2896.
- H2O + N-Formylkynurenine ⇌ Formate + H+ + L-Kynurenine in the cytosol_0. N-Formyl-L-kynurenine amidohydrolase (EC 3.5.1.9), encoded by fig|287.6647.peg.3532.

Subsystem: Tryptophan metabolism